One subsystem of AGORA2 Acinetobacter nosocomialis NIPH 2119, a genome-scale metabolic model of Acinetobacter nosocomialis NIPH 2119, version 2.01: 18 reactions and 6 genes.

1. Hydrolysis of L-alanyl-L-aspartate, EC 3.4.11.23
   L-alanyl-L-aspartate + H2O ⇌ L-alanine + L-aspartate  (cytosol)
   Genes: (F984_RS05715 or F984_RS08245) or F984_RS17155 or (F984_RS07065 or F984_RS05555) or F984_RS06045
   MetaNetX MNXR63966

2. Hydrolysis of L-alanyl-L-glutamine, EC 3.4.11.23
   L-alanyl-L-glutamine + H2O ⇌ L-alanine + L-glutamine  (cytosol)
   Genes: (F984_RS08245 or F984_RS05715) or F984_RS17155 or (F984_RS05555 or F984_RS07065) or F984_RS06045
   MetaNetX MNXR63967

3. Hydrolysis of L-alanyl-L-glutamate, EC 3.4.11.23
   L-alanyl-L-glutamate + H2O ⇌ L-alanine + L-glutamate  (cytosol)
   Genes: (F984_RS05715 or F984_RS08245) or F984_RS17155 or (F984_RS07065 or F984_RS05555) or F984_RS06045
   MetaNetX MNXR46338

4. Hydrolysis of L-alanylglycine, EC 3.4.11.23
   L-alanylglycine + H2O ⇌ L-alanine + Glycine  (cytosol)
   Genes: (F984_RS05715 or F984_RS08245) or F984_RS17155 or (F984_RS07065 or F984_RS05555) or F984_RS06045
   MetaNetX MNXR63968

5. Hydrolysis of L-alanyl-L-histidine, EC 3.4.11.23
   L-alanyl-L-histidine + H2O ⇌ L-alanine + L-histidine  (cytosol)
   Genes: (F984_RS08245 or F984_RS05715) or F984_RS17155 or (F984_RS07065 or F984_RS05555) or F984_RS06045
   MetaNetX MNXR63969

6. Hydrolysis of L-alanyl-L-leucine, EC 3.4.11.23
   L-alanyl-L-leucine + H2O ⇌ L-alanine + L-leucine  (cytosol)
   Genes: (F984_RS08245 or F984_RS05715) or F984_RS17155 or (F984_RS05555 or F984_RS07065) or F984_RS06045
   MetaNetX MNXR14387

7. Hydrolysis of L-alanyl-L-threonine, EC 3.4.11.23
   L-alanyl-L-threonine + H2O ⇌ L-alanine + L-threonine  (cytosol)
   Genes: (F984_RS08245 or F984_RS05715) or F984_RS17155 or (F984_RS07065 or F984_RS05555) or F984_RS06045
   MetaNetX MNXR80879

8. Hydrolysis of L-methionyl-L-alanine, EC 3.4.11.23
   H2O + L-methionyl-L-alanine ⇌ L-alanine + L-methionine  (cytosol)
   Genes: (F984_RS08245 or F984_RS05715) or F984_RS17155 or (F984_RS07065 or F984_RS05555) or F984_RS06045
   MetaNetX MNXR80876

9. Hydrolysis of Glycyl-L-methionine, EC 3.4.11.23
   Glycyl-L-methionine + H2O ⇌ Glycine + L-methionine  (cytosol)
   Genes: (F984_RS05715 or F984_RS08245) or F984_RS17155 or (F984_RS05555 or F984_RS07065) or F984_RS06045
   MetaNetX MNXR63965

10. Hydrolysis of Glycyl-L-asparagine, EC 3.4.11.23
   Glycyl-L-asparagine + H2O ⇌ L-asparagine + Glycine  (cytosol)
   Genes: (F984_RS08245 or F984_RS05715) or F984_RS17155 or (F984_RS05555 or F984_RS07065) or F984_RS06045
   MetaNetX MNXR63971

11. Hydrolysis of Glycyl-L-aspartate, EC 3.4.11.23
   Glycyl-L-aspartate + H2O ⇌ L-aspartate + Glycine  (cytosol)
   Genes: (F984_RS05715 or F984_RS08245) or F984_RS17155 or (F984_RS07065 or F984_RS05555) or F984_RS06045
   MetaNetX MNXR63975

12. Hydrolysis of Glycyl-L-glutamine, EC 3.4.11.23
   Glycyl-L-glutamine + H2O ⇌ L-glutamine + Glycine  (cytosol)
   Genes: (F984_RS08245 or F984_RS05715) or F984_RS17155 or (F984_RS07065 or F984_RS05555) or F984_RS06045
   MetaNetX MNXR63972

13. Hydrolysis of Glycyl-L-glutamate, EC 3.4.11.23
   Glycyl-L-glutamate + H2O ⇌ L-glutamate + Glycine  (cytosol)
   Genes: (F984_RS08245 or F984_RS05715) or F984_RS17155 or (F984_RS07065 or F984_RS05555) or F984_RS06045
   MetaNetX MNXR63973

14. Hydrolysis of Glycylleucine, EC 3.4.11.2
   Glycylleucine + H2O ⇌ Glycine + L-leucine  (cytosol)
   Genes: (F984_RS08245 or F984_RS05715) or F984_RS17155 or (F984_RS05555 or F984_RS07065) or F984_RS06045
   MetaNetX MNXR100349

15. Hydrolysis of Glycylphenylalanine, EC 3.4.11.2
   Glycylphenylalanine + H2O ⇌ Glycine + L-phenylalanine  (cytosol)
   Genes: (F984_RS08245 or F984_RS05715) or F984_RS17155 or (F984_RS05555 or F984_RS07065) or F984_RS06045
   MetaNetX MNXR100357

16. Hydrolysis of Prolylglycine, EC 3.4.13.18
   Glycylproline + H2O ⇌ Glycine + L-proline  (cytosol)
   Genes: (F984_RS05715 or F984_RS08245) or F984_RS17155 or (F984_RS07065 or F984_RS05555) or F984_RS06045
   MetaNetX MNXR100360

17. Hydrolysis of Glycyl-L-tyrosine, EC 3.4.11.23
   Glycyl-L-tyrosine + H2O ⇌ Glycine + L-tyrosine  (cytosol)
   Genes: (F984_RS08245 or F984_RS05715) or F984_RS17155 or (F984_RS07065 or F984_RS05555) or F984_RS06045
   MetaNetX MNXR29607

18. Gly-Cys aminopeptidase
   Gly-Cys + H2O → L-cysteine + Glycine  (cytosol)
   Genes: (F984_RS08245 or F984_RS05715) or F984_RS17155 or (F984_RS07065 or F984_RS05555) or F984_RS06045
   MetaNetX MNXR29604

Genes: F984_RS05715, F984_RS08245, F984_RS17155, F984_RS07065, F984_RS05555, F984_RS06045

Subsystem: Peptide metabolism